KBase model GCF_000009985.1: Vitamin B6 metabolism
Organism: Paramagnetospirillum magneticum AMB-1
11 reactions and 7 genes.
The model file names no subsystems; reactions are grouped by the subsystem or pathway that their identifiers have in BiGG, VMH, KEGG or MetaCyc, so a group may be only a fragment of its pathway.

- 1-deoxy-D-xylulose5-phosphate + 3-Amino-2-oxopropyl phosphate → 2 H2O + Phosphate + H+ + Pyridoxine phosphate in the cytosol. pyridoxine 5'-phosphate synthase (EC 2.6.99.2), encoded by AMB_RS11405.
- ATP + Pyridoxol ⇌ ADP + H+ + Pyridoxine phosphate in the cytosol. ATP:pyridoxine 5'-phosphotransferase (EC 2.7.1.-, 2.7.1.35), encoded by AMB_RS19975.
- O2 + Pyridoxine phosphate → Pyridoxal phosphate + H2O2 in the cytosol. Pyridoxine 5-phosphate:oxygen oxidoreductase (deaminating) (EC 1.4.3.5), encoded by AMB_RS04515.
- ATP + Pyridoxal ⇌ ADP + Pyridoxal phosphate + H+ in the cytosol. ATP:pyridoxal 5'-phosphotransferase (EC 2.7.1.35), encoded by AMB_RS19975.
- H2O + NAD + D-Erythrose4-phosphate → NADH + 2 H+ + 4-Phosphoerythronate in the cytosol. D-erythrose 4-phosphate:NAD+ oxidoreductase (EC 1.2.1.72), encoded by AMB_RS02635.
- NAD + 4-(Phosphonooxy)-threonine ⇌ NADH + H+ + 2-Amino-3-oxo-4-phosphonooxybutyrate in the cytosol. NAD-dependent threonine 4-phosphate dehydrogenase (EC 1.1.1.262), encoded by AMB_RS18815.
- H2O + 4-(Phosphonooxy)-threonine → Phosphate + 4-Hydroxy-L-threonine in the cytosol. O-Phospho-4-hydroxy-L-threonine phospho-lyase (adding water) (EC 4.2.3.1), encoded by AMB_RS17140.
- ATP + PM ⇌ ADP + H+ + Pyridoxamine phosphate in the cytosol. ATP:pyridoxal 5'-phosphotransferase (EC 2.7.1.35), encoded by AMB_RS19975.
- H2O + O2 + Pyridoxamine phosphate → NH3 + Pyridoxal phosphate + H2O2 in the cytosol. Pyridoxamine-5'-phosphate:oxygen oxidoreductase (deaminating) (EC 1.4.3.5), encoded by AMB_RS04515.
- 2-Oxoglutarate + 4-(Phosphonooxy)-threonine ⇌ L-Glutamate + 2-Oxo-3-hydroxy-4-phosphobutanoate in the cytosol. O-Phospho-4-hydroxy-L-threonine:2-oxoglutarate aminotransferase (EC 2.6.1.52), encoded by AMB_RS16135.
- L-Glutamine + Glyceraldehyde3-phosphate + D-Ribulose5-phosphate → 3 H2O + Phosphate + Pyridoxal phosphate + L-Glutamate + H+ in the cytosol. Pyridoxal 5-phosphate synthase, no gene assigned.

Genes: AMB_RS11405, AMB_RS02635, AMB_RS04515, AMB_RS18815, AMB_RS19975, AMB_RS17140, AMB_RS16135